One subsystem of AGORA2 Bacteroides ovatus ATCC 8483, a genome-scale metabolic model of Bacteroides ovatus ATCC 8483, version 2.01: 3 reactions and 9 genes.

- Acetyl-CoA + ATP + Bicarbonate → ADP + H+ + Malonyl-CoA + phosphate in the cytosol. Acetyl Coenzyme A Carboxylase (EC 6.4.1.2), encoded by 411476.11.peg.1070 or 411476.11.peg.1323 or 411476.11.peg.2262. Rhea 11311; KEGG R00742; MetaNetX MNXR95219.
- acyl carrier protein + Malonyl-CoA ⇌ CoA + Malonyl-[acyl-carrier protein] in the cytosol. Malonyl Coenzyme A-Acp Transacylase (EC 2.3.1.85), encoded by 411476.11.peg.262. MetaNetX MNXR35619.
- acyl carrier protein + Acetyl-CoA ⇌ Acetyl-ACP + CoA in the cytosol. Acetyl Coenzyme A Acp Transacylase (EC 2.3.1.38), encoded by (411476.11.peg.1327 and 411476.11.peg.1438 and 411476.11.peg.1440 and 411476.11.peg.3461) or (411476.11.peg.1327 and 411476.11.peg.2160) or (411476.11.peg.1440 and 411476.11.peg.3461) or (411476.11.peg.2160 and 411476.11.peg.3461). MetaNetX MNXR35617.

Genes: 411476.11.peg.1070, 411476.11.peg.1323, 411476.11.peg.2262, 411476.11.peg.1327, 411476.11.peg.1438, 411476.11.peg.1440, 411476.11.peg.3461, 411476.11.peg.2160, 411476.11.peg.262

Subsystem: Fatty acid oxidation